One subsystem of Model Exported from COBRA Toolbox (emilpaulitz/PCM), a genome-scale metabolic model of an organism or community that the file does not name: 3 reactions and 3 genes.

reaction | equation | compartment | EC | gene rule | PMID
beta-carotene 9-cis-all-trans isomerase | beta-Carotene ⇌ 9-cis-beta-Carotene | chloroplast | 5.2.1.14 | At1g03055 | -
9-cis-beta-carotene:O2 oxidoreductase (9',10'-cleaving) | O2, oxygen + 9-cis-beta-Carotene ⇌ 9-cis-10'-Apo-beta-carotenal + beta-Ionone | chloroplast | 1.13.11.68 | At2g44990 | -
9-cis-10'-apo-beta-carotenal:O2 oxidoreductase (14,15-cleaving, carlactone-forming) | 2 O2, oxygen + 9-cis-10'-Apo-beta-carotenal ⇌ Carlactone + (2E,4E,6E)-7-Hydroxy-4-methylhepta-2,4,6-trienal | chloroplast | 1.13.11.69 | At4g32810 | -

Genes: At1g03055, At2g44990, At4g32810

Subsystem: MetaCyc:5-deoxystrigol biosynthesis